Protein degradation in Homo sapiens
Subsystem of HOP92 (SysBioChalmers/EnzymeConstrained_humanModels), a genome-scale metabolic model of Homo sapiens. It holds 8 reactions and 18 genes.

- antichymotrypsin + 211 ATP + 211 H2O -> 211 ADP + 34 alanine + 16 arginine + 19 asparagine + 25 aspartate + 3 cysteine + 29 glutamate + 17 glutamine + 16 glycine + 9 histidine + 20 isoleucine + 59 leucine + 26 lysine + 14 methionine + 25 phenylalanine + 211 Pi + 16 proline + 30 serine + 29 threonine + 3 tryptophan + 9 tyrosine + 24 valine in the lysosome. HMR_5261, encoded by CTSA or LGMN or CTSZ or CTSH or CTSC or CTSD or NAPSA or CTSL or CTSV or CTSK or CTSS or CTSB or TPP1 or CTSW or CTSF or CTSO.
- antitrypsin + 209 ATP + 209 H2O -> 209 ADP + 26 alanine + 7 arginine + 19 asparagine + 24 aspartate + 3 cysteine + 32 glutamate + 18 glutamine + 24 glycine + 13 histidine + 20 isoleucine + 51 leucine + 34 lysine + 10 methionine + 27 phenylalanine + 209 Pi + 19 proline + 25 serine + 30 threonine + 3 tryptophan + 6 tyrosine + 27 valine in the lysosome. HMR_5263, encoded by CTSA or LGMN or CTSZ or CTSH or CTSC or CTSD or NAPSA or CTSL or CTSV or CTSK or CTSS or CTSB or TPP1 or CTSW or CTSF or CTSO.
- 43 ATP + 43 H2O + mitoApo-[ACP] -> 43 ADP + 3 alanine + arginine + asparagine + 13 aspartate + cysteine + 9 glutamate + 3 glutamine + 3 glycine + histidine + 8 isoleucine + 10 leucine + 7 lysine + 5 methionine + 3 phenylalanine + 43 Pi + 5 proline + 3 serine + threonine + 4 tyrosine + 6 valine in the mitochondria. HMR_5267, no gene assigned.
- 203 ATP + 203 H2O + haptoglobin -> 203 ADP + 30 alanine + 9 arginine + 21 asparagine + 25 aspartate + 12 cysteine + 25 glutamate + 17 glutamine + 31 glycine + 13 histidine + 18 isoleucine + 31 leucine + 35 lysine + 5 methionine + 8 phenylalanine + 203 Pi + 21 proline + 18 serine + 22 threonine + 8 tryptophan + 21 tyrosine + 36 valine in the lysosome. HMR_5274, encoded by CTSA or LGMN or CTSZ or CTSH or CTSC or CTSD or NAPSA or CTSL or CTSV or CTSK or CTSS or CTSB or TPP1 or CTSW or CTSF or CTSO.
- apoE + 158 ATP + 158 H2O -> 158 ADP + 39 alanine + 34 arginine + asparagine + 11 aspartate + 2 cysteine + 40 glutamate + 32 glutamine + 18 glycine + 2 histidine + 2 isoleucine + 41 leucine + 13 lysine + 8 methionine + 4 phenylalanine + 158 Pi + 8 proline + 14 serine + 12 threonine + 8 tryptophan + 4 tyrosine + 24 valine in the cytosol. HMR_5281, no gene assigned.
- apoE + 158 ATP + 158 H2O -> 158 ADP + 39 alanine + 34 arginine + asparagine + 11 aspartate + 2 cysteine + 40 glutamate + 32 glutamine + 18 glycine + 2 histidine + 2 isoleucine + 41 leucine + 13 lysine + 8 methionine + 4 phenylalanine + 158 Pi + 8 proline + 14 serine + 12 threonine + 8 tryptophan + 4 tyrosine + 24 valine in the lysosome. HMR_5282, encoded by CTSA or LGMN or CTSZ or CTSH or CTSC or CTSD or NAPSA or CTSL or CTSV or CTSK or CTSS or CTSB or TPP1 or CTSW or CTSF or CTSO.
- apoA1 + 133 ATP + 133 H2O -> 133 ADP + 23 alanine + 17 arginine + 5 asparagine + 16 aspartate + 30 glutamate + 19 glutamine + 11 glycine + 6 histidine + 41 leucine + 22 lysine + 4 methionine + 8 phenylalanine + 133 Pi + 10 proline + 16 serine + 12 threonine + 5 tryptophan + 7 tyrosine + 15 valine in the lysosome. HMR_5284, encoded by CTSA or LGMN or CTSZ or CTSH or CTSC or CTSD or NAPSA or CTSL or CTSV or CTSK or CTSS or CTSB or TPP1 or CTSW or CTSF or CTSO.
- 175 ATP + glycogenin + 175 H2O -> 175 ADP + 22 alanine + 12 arginine + 12 asparagine + 26 aspartate + 6 cysteine + 15 glutamate + 14 glutamine + 18 glycine + 9 histidine + 12 isoleucine + 39 leucine + 18 lysine + 8 methionine + 20 phenylalanine + 175 Pi + 15 proline + 31 serine + 25 threonine + 7 tryptophan + 13 tyrosine + 28 valine in the cytosol. HMR_5288 (EC 4.2.1.134), encoded by HACD1 or HACD2. PMID 10395894, 10721716, 15489334, 8602861, 8661012.

Genes: CTSA, LGMN, CTSZ, CTSH, CTSC, CTSD, NAPSA, CTSL, CTSV, CTSK, CTSS, CTSB, TPP1, CTSW, CTSF, CTSO, HACD1, HACD2